A KEGG organism pathway
Organism: Bacillus sp. BS34A (Prokaryotes > Bacteria > Bacilli > Bacillus)
Projected from a reference pathway through KEGG orthologs, so not all of it need apply to this organism.

Interactions and regulation (reference wiring, genes placed by orthology):
- cheA activates yneI/cheY, cheB and cheV by phosphorylation.
- cheB activates and inhibits tlpC group (tlpC, tlpB, mcpA, tlpA, mcpB, mcpC, yoaH, yvaQ) by demethylation.
- tlpC group activates the complex of cheW + cheA.
- yneI/cheY acts indirectly on the complex of fliY + fliM + fliG.
- yneI/cheY dissociates from cheC.
- cheC binds cheD.
- cheD activates tlpC group.
- The complex of fliY + fliM + fliG acts indirectly on the complex of motA_2/motA_1 + motB_2/motB_1.
- cheR activates and inhibits tlpC group by methylation.
- fliY inhibits yneI/cheY by dephosphorylation.
- D-Ribose activates rbsB.

Genes:
- tlpC (BS34A_04010): methyl-accepting chemotaxis protein TlpC [K03406]
- tlpB (BS34A_34170): methyl-accepting chemotaxis protein TlpB [K03406]
- mcpA (BS34A_34180): methyl-accepting chemotaxis protein McpA [K03406]
- tlpA (BS34A_34190): methyl-accepting chemotaxis protein TlpA [K03406]
- mcpB (BS34A_34200): methyl-accepting chemotaxis protein McpB [K03406]
- mcpC (BS34A_15510): methyl-accepting chemotaxis protein McpC [K03406]
- yoaH (BS34A_20620): methyl-accepting chemotaxis protein YoaH [K03406]
- yvaQ (BS34A_36760): sensory transducer protein YvaQ [K03406]
- rbsB (BS34A_39090): D-ribose-binding protein [K10439]
- cheA (BS34A_18110): chemotaxis protein CheA [K03407; EC 2.7.13.3]
- cheW (BS34A_18120): chemotaxis protein CheW [K03408]
- yneI (BS34A_19880): plasmid maintenance protein CcdB [K03413]
- cheY (BS34A_18010): chemotaxis protein CheY [K03413]
- cheC (BS34A_18130): Chey-P phosphatase CheC [K03410]
- cheB (BS34A_18100): chemotaxis response regulator protein-glutamate methylesterase [K03412; EC 3.1.1.61, 3.5.1.44]
- cheV (BS34A_15580): chemotaxis protein CheV [K03415]
- cheD (BS34A_18140): chemoreceptor glutamine deamidase CheD [K03411; EC 3.5.1.44]
- cheR (BS34A_25010): chemotaxis protein methyltransferase [K00575; EC 2.1.1.80]
- fliG (BS34A_17900): flagellar motor switch protein FliG [K02410]
- fliM (BS34A_17990): flagellar motor switch protein FliM [K02416]
- fliY (BS34A_18000): flagellar motor switch phosphatase FliY [K02417]
- motA_2 (BS34A_32400): motility protein A [K02556]
- motA_1 (BS34A_15200): motility protein A [K02556]
- motB_2 (BS34A_32390): motility protein B [K02557]
- motB_1 (BS34A_15190): motility protein B [K02557]

This pathway is Bacterial chemotaxis - Bacillus sp. BS34A.
KEGG pathway bacl02030
Class: Cellular Processes > Cell motility

Chemotaxis is the process by which cells sense chemical gradients in their environment and then move towards more favorable conditions. In chemotaxis, events at the receptors control autophosphorylation of the CheA histidine kinase, and the phosphohistidine is the substrate for the response regulator CheY, which catalyzes the transfer of the phosphoryl group to a conserved aspartate. The resulting CheY-P can interact with the switch mechanism in the motor. This interaction causes a change in behavior, such as in direction or speed of rotation of flagella.
